Lachnobacterium_bovis_C6A12_[LacbovC6A12_FD]-draft (thh32/MiMiC2): L-tryptophan degradation VI (via tryptamine)
Organism: Lachnobacterium bovis C6A12
4 reactions and 1 gene.

- H2O + O2 + Tyramine -> NH3 + H2O2 + 4-Hydroxyphenylacetaldehyde in the cytosol. Tyramine:oxygen oxidoreductase(deaminating)(flavin-containing) (EC 1.4.3.21), encoded by scaffold00004_132191_133438.
- H2O + O2 + Aminoacetone -> NH3 + H2O2 + 2-Oxopropanal in the cytosol. Aminoacetone:oxygen oxidoreductase(deaminating)(flavin-containing) (EC 1.4.3.21), encoded by scaffold00004_132191_133438.
- H2O + O2 + Phenethylamine -> NH3 + H2O2 + alpha-Tolualdehyde in the cytosol. Phenethylamine:oxygen oxidoreductase (deaminating) (EC 1.4.3.21), encoded by scaffold00004_132191_133438.
- H2O + O2 + Dopamine -> NH3 + H2O2 + Protocatechuatealdehyde in the cytosol. 4-(2-Aminoethyl)-1,2-benzenediol:oxygen oxidoreductase(deaminating)(flavin-containing) (EC 1.4.3.21), encoded by scaffold00004_132191_133438.